One subsystem of KBase model GCF_000240075.2, a genome-scale metabolic model of Flavobacterium columnare ATCC 49512: 7 reactions and 7 genes.
The model file names no subsystems; reactions are grouped by the subsystem or pathway that their identifiers have in BiGG, VMH, KEGG or MetaCyc, so a group may be only a fragment of its pathway.

1. pyridoxine 5'-phosphate synthase, EC 2.6.99.2
   1-deoxy-D-xylulose5-phosphate + 3-Amino-2-oxopropyl phosphate => 2 H2O + Phosphate + H+ + Pyridoxine phosphate  (cytosol)
   Genes: FCOL_RS04645
   KEGG R05838

2. Pyridoxine 5-phosphate:oxygen oxidoreductase (deaminating), EC 1.4.3.5
   O2 + Pyridoxine phosphate => Pyridoxal phosphate + H2O2  (cytosol)
   Genes: FCOL_RS00365
   KEGG R00278

3. D-erythrose 4-phosphate:NAD+ oxidoreductase, EC 1.2.1.72
   H2O + NAD + D-Erythrose4-phosphate => NADH + 2 H+ + 4-Phosphoerythronate  (cytosol)
   Genes: FCOL_RS06840 and FCOL_RS04875 and FCOL_RS01125
   KEGG R01825

4. Pyridoxamine-5'-phosphate:oxygen oxidoreductase (deaminating), EC 1.4.3.5
   H2O + O2 + Pyridoxamine phosphate => NH3 + Pyridoxal phosphate + H2O2  (cytosol)
   Genes: FCOL_RS00365
   KEGG R00277

5. NAD-dependent threonine 4-phosphate dehydrogenase, EC 1.1.1.262
   NAD + 4-(Phosphonooxy)-threonine <=> NADH + H+ + 2-Amino-3-oxo-4-phosphonooxybutyrate  (cytosol)
   Genes: FCOL_RS08390
   KEGG R05681

6. O-Phospho-4-hydroxy-L-threonine:2-oxoglutarate aminotransferase, EC 2.6.1.52
   2-Oxoglutarate + 4-(Phosphonooxy)-threonine <=> L-Glutamate + 2-Oxo-3-hydroxy-4-phosphobutanoate  (cytosol)
   Genes: FCOL_RS01555
   KEGG R05085

7. Pyridoxal 5-phosphate synthase
   L-Glutamine + Glyceraldehyde3-phosphate + D-Ribulose5-phosphate => 3 H2O + Phosphate + Pyridoxal phosphate + L-Glutamate + H+  (cytosol)

Genes: FCOL_RS04645, FCOL_RS06840, FCOL_RS04875, FCOL_RS01125, FCOL_RS00365, FCOL_RS08390, FCOL_RS01555

Subsystem: Vitamin B6 metabolism